SRR9275130.asm1 (Gibbons-Lab/2021_microbiome_course_data): Selenoamino acid metabolism
Organism: an organism or community that the file does not name
4 reactions and 5 genes.
The model file names no subsystems; reactions are grouped by the subsystem or pathway that their identifiers have in BiGG, VMH, KEGG or MetaCyc, so a group may be only a fragment of its pathway.

- ATP + H+ + Selenate → Adenylylselenate + Diphosphate in the cytosol. Selenate adenylyltransferase (EC 2.7.7.4), encoded by k141_39_28 or (k141_39_29 and k141_39_30).
- Adenylylselenate + ATP → 3'-Phosphoadenylylselenate + ADP + H+ in the cytosol. Adenylyl-selenate kinase (EC 2.7.1.25), encoded by k141_39_28 or (k141_39_29 and k141_39_30).
- O-Acetyl-L-serine + Selenide → Acetate + Selenocysteine in the cytosol. O3-Acetyl-L-serine acetate-lyase (adding hydrogen sulfide), cytosol (EC 2.5.1.47), encoded by k141_287_9.
- NADPH + Selenocysteine → L-Alanine + NADP+ + Selenide in the cytosol. Selenocysteine lyase (nadph), encoded by k141_17_38.